Nucleotide salvage pathway in Acinetobacter baumannii OIFC189
Subsystem of AGORA2 Acinetobacter baumannii OIFC189, a genome-scale metabolic model of Acinetobacter baumannii OIFC189, version 2.01. It holds 3 reactions and 2 genes.

reaction | equation | compartment | EC | gene rule | PMID
GUAPRT: Guanine Phosphoribosyltransferase | Guanine + 5-Phospho-alpha-D-ribose 1-diphosphate => GMP + Diphosphate | cytosol | 2.4.2.22, 2.4.2.7, 2.4.2.8 | ACIN5189_RS18070 | -
HXPRT: Hypoxanthine Phosphoribosyltransferase (Hypoxanthine) | Hypoxanthine + 5-Phospho-alpha-D-ribose 1-diphosphate => IMP + Diphosphate | cytosol | 2.4.2.8 | ACIN5189_RS18070 | -
UPPRT: uracil phosphoribosyltransferase | 5-Phospho-alpha-D-ribose 1-diphosphate + uracil => Diphosphate + UMP | cytosol | 2.4.2.9 | unknown gene and ACIN5189_RS21750 | -